Transport, ABC system in an organism or community that the file does not name
Subsystem of SRR9275180.asm1 (Gibbons-Lab/2021_microbiome_course_data), a genome-scale metabolic model of an organism or community that the file does not name. It holds 6 reactions and 9 genes.
The model file names no subsystems; reactions are grouped by the subsystem or pathway that their identifiers have in BiGG, VMH, KEGG or MetaCyc, so a group may be only a fragment of its pathway.

- 4-Aminobutanoate [periplasm] + ATP [cytosol] + H2O [cytosol] -> 4-Aminobutanoate [cytosol] + ADP [cytosol] + H+ [cytosol] + Phosphate [cytosol]. GABA transport via ABC system  periplasm, encoded by k141_0_93.
- L-alanine-L-glutamate [periplasm] + ATP [cytosol] + H2O [cytosol] -> L-alanine-L-glutamate [cytosol] + ADP [cytosol] + H+ [cytosol] + Phosphate [cytosol]. L Alaninylglutamate  LalaLglu  transport via ABC system  periplasm, encoded by (k141_54_40 and k141_54_81 and k141_59_107) or (k141_54_40 and k141_54_81 and k141_59_103 and k141_59_107).
- ATP [cytosol] + Beta Alaninamide [periplasm] + H2O [cytosol] -> ADP [cytosol] + Beta Alaninamide [cytosol] + H+ [cytosol] + Phosphate [cytosol]. Beta alanyl L alanine transport via ABC system  periplasm, encoded by (k141_54_40 and k141_54_81 and k141_59_107) or (k141_54_40 and k141_54_81 and k141_59_103 and k141_59_107).
- ATP [cytosol] + H2O [cytosol] + Phenylacetaldehyde [periplasm] -> ADP [cytosol] + H+ [cytosol] + Phenylacetaldehyde [cytosol] + Phosphate [cytosol]. Phenylacetaldehyde transport via ABC system  periplasm, encoded by k141_36_30.
- ATP [cytosol] + H2O [cytosol] + Phenethylamine [periplasm] -> ADP [cytosol] + H+ [cytosol] + Phenethylamine [cytosol] + Phosphate [cytosol]. Phenyl ethylamine transport via ABC system  periplasm, encoded by k141_36_30.
- ATP [cytosol] + H2O [cytosol] + Urea [periplasm] -> ADP [cytosol] + H+ [cytosol] + Phosphate [cytosol] + Urea [cytosol]. Urea transport via ABC system (periplasm), encoded by k141_83_19 and k141_83_20 and k141_83_22. Rhea 32803, 32804; MetaNetX MNXR105155.